# Cardiolipin Biosynthesis CL(15:0/i-15:0/16:0/25:0) (SMP0663377)

Organism: Rattus norvegicus
Category: Metabolite Pathway / Metabolic
Propagated by homology from SMP0222864

## Description
Cardiolipin (CL) is an important component of the inner mitochondrial membrane where it constitutes about 20% of the total lipid composition. It is essential for the optimal function of numerous enzymes that are involved in mitochondrial energy metabolism (Wikipedia). Cardiolipin biosynthesis occurs mainly in the mitochondria, but there also exists an alternative synthesis route for CDP-diacylglycerol that takes place in the endoplasmic reticulum. This second route may supplement this pathway. All membrane-localized enzymes are coloured dark green in the image. First, dihydroxyacetone phosphate (or glycerone phosphate) from glycolysis is used by the cytosolic enzyme glycerol-3-phosphate dehydrogenase [NAD(+)] to synthesize sn-glycerol 3-phosphate. Second, the mitochondrial outer membrane enzyme glycerol-3-phosphate acyltransferase esterifies an acyl-group to the sn-1 position of sn-glycerol 3-phosphate to form 1-acyl-sn-glycerol 3-phosphate (lysophosphatidic acid or LPA). Third, the enzyme 1-acyl-sn-glycerol-3-phosphate acyltransferase converts LPA into phosphatidic acid (PA or 1,2-diacyl-sn-glycerol 3-phosphate) by esterifying an acyl-group to the sn-2 position of the glycerol backbone. PA is then transferred to the inner mitochondrial membrane to continue cardiolipin synthesis. Fourth, magnesium-dependent phosphatidate cytidylyltransferase catalyzes the conversion of PA into CDP-diacylglycerol. Fifth, CDP-diacylglycerol--glycerol-3-phosphate 3-phosphatidyltransferase synthesizes phosphatidylglycerophosphate (PGP). Sixth, phosphatidylglycerophosphatase and protein-tyrosine phosphatase dephosphorylates PGP to form phosphatidylglycerol (PG). Last, cardiolipin synthase catalyzes the synthesis of cardiolipin by transferring a phosphatidyl group from a second CDP-diacylglycerol to PG. It requires a divalent metal cation cofactor.

## References
PMID 15057822, PMID 22673903, PMID 15489334, PMID 15632090